One subsystem of YL44 (AGStecher/OMM12-Resource), a genome-scale metabolic model of Akkermansia muciniphila: 9 reactions and 8 genes.

- NAD + L-Malate <-> H+ + NADH + Oxaloacetate in the cytosol. (S)-malate:NAD+ oxidoreductase (EC 1.1.1.37), encoded by QQR33525_1. KEGG R00342; MetaNetX MNXR101439.
- 2-Phospho-D-glycerate <-> H2O + Phosphoenolpyruvate in the cytosol. 2-phospho-D-glycerate hydro-lyase (phosphoenolpyruvate-forming) (EC 4.2.1.11), encoded by QQR33002_1 or QQR33334_1. KEGG R00658; MetaNetX MNXR97932.
- ATP + CoA + L-Malate -> Phosphate + ADP + Malyl-CoA in the cytosol. (S)-Malate:CoA ligase (ADP-forming) (EC 6.2.1.9), encoded by QQR33814_1 and QQR33815_1. KEGG R01256; MetaNetX MNXR106887.
- NAD + Glycerate <-> H+ + NADH + Hydroxypyruvate in the cytosol. D-Glycerate:NAD+ 2-oxidoreductase (EC 1.1.1.29), no gene assigned. KEGG R01388; MetaNetX MNXR100325.
- H2O + DPG -> Phosphate + 2 H+ + 3-Phosphoglycerate in the cytosol. 2,3-bisphospho-D-glycerate 2-phosphohydrolase (EC 5.4.2.11, 3.1.3.13), encoded by QQR32895_1.
- 2-Phospho-D-glycerate <-> 3-Phosphoglycerate in the cytosol. 2-Phospho-D-glycerate 2,3-phosphomutase (EC 5.4.2.12), encoded by QQR32463_1 or QQR32895_1. KEGG R01518; MetaNetX MNXR102547.
- 3-Phospho-D-erythronate <-> H2O + Phosphoenol-4-deoxy-3-tetrulosonate in the cytosol. 3-Phospho-D-erythronate hydro-lyase (EC 4.2.1.11), encoded by QQR33002_1 or QQR33334_1. KEGG R04206; MetaNetX MNXR108733.
- H2O + Glycine + 5-10-Methylenetetrahydrofolate <-> L-Serine + Tetrahydrofolate in the cytosol. 5,10-Methylenetetrahydrofolate:glycine hydroxymethyltransferase (EC 2.1.2.1), encoded by QQR33703_1. KEGG R00945; MetaNetX MNXR100142.
- L-Serine + H4MPT -> H2O + Glycine + 5,10-Methylenetetrahydromethanopterin in the cytosol. 5,10-methylenetetrahydromethanopterin:glycine hydroxymethyltransferase (EC 2.1.2.1), encoded by QQR33703_1. Closed in the default model.

Genes: QQR33525_1, QQR33002_1, QQR33334_1, QQR33703_1, QQR33814_1, QQR33815_1, QQR32895_1, QQR32463_1

Subsystem: formaldehyde assimilation I (serine pathway)